Organism: Homo sapiens
Category: Metabolic

## Description
A triglyceride (TG, triacylglycerol, TAG, or triacylglyceride) is an ester derived from glycerol and three fatty acids. Triglycerides are the main constituents of body fat in humans and other animals, as well as vegetable fat. They are also present in the blood to enable the bidirectional transference of adipose fat and blood glucose from the liver, and are a major component of human skin oils. (Wikipedia) De novo biosynthesis of triglycerides is also known as the phosphatidic acid pathway, and it is mainly associated with the liver and adipose tissue. All membrane-localized enzymes are coloured dark green in the image. First, dihydroxyacetone phosphate (or glycerone phosphate) from glycolysis is used by the cytosolic enzyme glycerol-3-phosphate dehydrogenase [NAD(+)] to synthesize sn-glycerol 3-phosphate. Second, the mitochondrial outer membrane enzyme glycerol-3-phosphate acyltransferase esterifies an acyl-group to the sn-1 position of sn-glycerol 3-phosphate to form 1-acyl-sn-glycerol 3-phosphate (lysophosphatidic acid or LPA). The next three steps are localized to the endoplasmic reticulum membrane. The enzyme 1-acyl-sn-glycerol-3-phosphate acyltransferase converts LPA into phosphatidic acid (1,2-diacyl-sn-glycerol 3-phosphate) by esterifying an acyl-group to the sn-2 position of the glycerol backbone. Next, magnesium-dependent phosphatidate phosphatase catalyzes the conversion of phosphatidic acid into diacylglycerol. Last, the enzyme diacylglycerol O-acyltransferase synthesizes triacylglycerol from diacylglycerol and a fatty acyl-CoA.

## Reactions
1. NADH + Dihydroxyacetone phosphate + Hydrogen Ion => NAD + Glycerol 3-phosphate; enzyme: Glycerol-3-phosphate dehydrogenase [NAD(+)], cytoplasmic (GPD1)
2. Palmityl-CoA + Glycerol 3-phosphate => Coenzyme A + LPA(16:0/0:0); enzyme: Glycerol-3-phosphate acyltransferase 1, mitochondrial (GPAM)
3. Stearoyl-CoA + LPA(16:0/0:0) => Coenzyme A + PA(16:0/18:0); enzyme: 1-acyl-sn-glycerol-3-phosphate acyltransferase alpha (AGPAT1)
4. Water + PA(16:0/18:0) => DG(16:0/18:0/0:0) + Phosphate; enzyme: Phosphatidate phosphatase LPIN1 (LPIN1)
5. Clupanodonoyl-CoA + DG(16:0/18:0/0:0) => TG(16:0/18:0/22:5(7Z,10Z,13Z,16Z,19Z)) + Coenzyme A; enzyme: Diacylglycerol O-acyltransferase 1 (DGAT1)

## Linked pathways
Glycolysis via Dihydroxyacetone phosphate

## Proteins
Glycerol-3-phosphate acyltransferase 1, mitochondrial (GPAM, Q9HCL2); Glycerol-3-phosphate dehydrogenase [NAD(+)], cytoplasmic (GPD1, P21695); 1-acyl-sn-glycerol-3-phosphate acyltransferase alpha (AGPAT1, Q99943); Diacylglycerol O-acyltransferase 1 (DGAT1, O75907); Phosphatidate phosphatase LPIN1 (LPIN1, Q14693)

## Metabolites
Clupanodonoyl-CoA; Coenzyme A; DG(16:0/18:0/0:0); Dihydroxyacetone phosphate; Glycerol 3-phosphate; Hydrogen Ion; LPA(16:0/0:0); NAD; NADH; PA(16:0/18:0); Palmityl-CoA; Phosphate; Stearoyl-CoA; TG(16:0/18:0/22:5(7Z,10Z,13Z,16Z,19Z)); Water

## References
PMID 18238778, PMID 21873652, PMID 16214399, PMID 8944226, PMID 24549054, PMID 7772607, PMID 14702039, PMID 17974005

Pathway: De Novo Triacylglycerol Biosynthesis TG(16:0/18:0/22:5(7Z,10Z,13Z,16Z,19Z)) (SMP0017690, PW018565)